A KEGG organism pathway
Organism: Proteus mirabilis HI4320 (Prokaryotes > Bacteria > Enterobacteria > Proteus)
Derived from the reference map by orthology, which does not show that the pathway is active here.

[Reaction sequence 1]
1) D-Glyceraldehyde 3-phosphate + Pyruvate <=> 1-Deoxy-D-xylulose 5-phosphate. Pyruvate + D-Glyceraldehyde 3-phosphate <=> 1-Deoxy-D-xylulose 5-phosphate + CO2 (R05636, EC 2.2.1.7). Catalysed by 1-deoxy-D-xylulose-5-phosphate synthase: dxs (PMI0094).
2) 1-Deoxy-D-xylulose 5-phosphate => 2-C-Methyl-D-erythritol 4-phosphate. 2-C-Methyl-D-erythritol 4-phosphate + NADP+ <=> 1-Deoxy-D-xylulose 5-phosphate + NADPH + H+ (R05688, EC 1.1.1.267). Catalysed by 1-deoxy-D-xylulose-5-phosphate reductoisomerase: dxr (PMI2281).
3) 2-C-Methyl-D-erythritol 4-phosphate => 4-(Cytidine 5'-diphospho)-2-C-methyl-D-erythritol. 2-C-Methyl-D-erythritol 4-phosphate + CTP <=> 4-(Cytidine 5'-diphospho)-2-C-methyl-D-erythritol + Diphosphate (R05633, EC 2.7.7.60). Catalysed by 2-C-methyl-D-erythritol 4-phosphate cytidylyltransferase: ispD (PMI2242).
4) 4-(Cytidine 5'-diphospho)-2-C-methyl-D-erythritol => 2-Phospho-4-(cytidine 5'-diphospho)-2-C-methyl-D-erythritol. 4-(Cytidine 5'-diphospho)-2-C-methyl-D-erythritol + ATP <=> 2-Phospho-4-(cytidine 5'-diphospho)-2-C-methyl-D-erythritol + ADP (R05634, EC 2.7.1.148). Catalysed by 4-diphosphocytidyl-2-C-methyl-D-erythritol kinase: ispE (PMI1084).
5) 2-Phospho-4-(cytidine 5'-diphospho)-2-C-methyl-D-erythritol => 2-C-Methyl-D-erythritol 2,4-cyclodiphosphate. 2-Phospho-4-(cytidine 5'-diphospho)-2-C-methyl-D-erythritol <=> 2-C-Methyl-D-erythritol 2,4-cyclodiphosphate + CMP (R05637, EC 4.6.1.12). Catalysed by 2-C-methyl-D-erythritol 2,4-cyclodiphosphate synthase: ispF (PMI2241).
6) 2-C-Methyl-D-erythritol 2,4-cyclodiphosphate => 1-Hydroxy-2-methyl-2-butenyl 4-diphosphate. 2-C-Methyl-D-erythritol 2,4-cyclodiphosphate + 2 Reduced ferredoxin <=> 1-Hydroxy-2-methyl-2-butenyl 4-diphosphate + H2O + 2 Oxidized ferredoxin (R08689, EC 1.17.7.1). Catalysed by (E)-4-hydroxy-3-methylbut-2-enyl-diphosphate synthase: ispG (PMI1845). Alternatively: 1-Hydroxy-2-methyl-2-butenyl 4-diphosphate + H2O + Oxidized flavodoxin <=> 2-C-Methyl-D-erythritol 2,4-cyclodiphosphate + Reduced flavodoxin (R10859, EC 1.17.7.3). Catalysed by (E)-4-hydroxy-3-methylbut-2-enyl-diphosphate synthase: ispG.
7) 1-Hydroxy-2-methyl-2-butenyl 4-diphosphate => Isopentenyl diphosphate. 1-Hydroxy-2-methyl-2-butenyl 4-diphosphate + 2 Reduced ferredoxin + 2 H+ <=> Isopentenyl diphosphate + 2 Oxidized ferredoxin + H2O (R05884, EC 1.17.7.4). Catalysed by 4-hydroxy-3-methylbut-2-en-1-yl diphosphate reductase: lytB (PMI0018).
8) Isopentenyl diphosphate <=> Dimethylallyl diphosphate (R01123, EC 5.3.3.2). Catalysed by isopentenyl-diphosphate Delta-isomerase: PMI2767.

[Reaction sequence 2 (genes listed for only part of it)]
1) Dimethylallyl diphosphate + Isopentenyl diphosphate => Geranyl diphosphate. Dimethylallyl diphosphate + Isopentenyl diphosphate <=> Diphosphate + Geranyl diphosphate (R01658, EC 2.5.1.1). Catalysed by farnesyl diphosphate synthase: ispA (PMI0095).
2) Geranyl diphosphate + Isopentenyl diphosphate => trans,trans-Farnesyl diphosphate. Geranyl diphosphate + Isopentenyl diphosphate <=> Diphosphate + trans,trans-Farnesyl diphosphate (R02003, EC 2.5.1.10). Catalysed by farnesyl diphosphate synthase: ispA.
3) trans,trans-Farnesyl diphosphate + Isopentenyl diphosphate => Geranylgeranyl diphosphate. Reaction R02061. No gene is listed for this step.

[Further reactions]
trans-Anhydromevalonate 5-phosphate => Isopentenyl phosphate. trans-Anhydromevalonate 5-phosphate <=> Isopentenyl phosphate + CO2 (R12895, EC 4.1.1.126). Catalysed by flavin prenyltransferase: ubiX (PMI1782).
1-Hydroxy-2-methyl-2-butenyl 4-diphosphate => Dimethylallyl diphosphate. Dimethylallyl diphosphate + 2 Oxidized ferredoxin + H2O <=> 1-Hydroxy-2-methyl-2-butenyl 4-diphosphate + 2 Reduced ferredoxin + 2 H+ (R08210, EC 1.17.7.4). Catalysed by 4-hydroxy-3-methylbut-2-en-1-yl diphosphate reductase: lytB.
trans,trans-Farnesyl diphosphate => di-trans,poly-cis-Undecaprenyl diphosphate. trans,trans-Farnesyl diphosphate + 8 Isopentenyl diphosphate <=> di-trans,poly-cis-Undecaprenyl diphosphate + 8 Diphosphate (R06447, EC 2.5.1.31). Catalysed by undecaprenyl diphosphate synthase: uppS (PMI2280).
trans,trans-Farnesyl diphosphate => all-trans-Octaprenyl diphosphate. trans,trans-Farnesyl diphosphate + 5 Isopentenyl diphosphate <=> all-trans-Octaprenyl diphosphate + 5 Diphosphate (R09248, EC 2.5.1.90). Catalysed by octaprenyl-diphosphate synthase: ispB (PMI3404).

This pathway is Terpenoid backbone biosynthesis - Proteus mirabilis HI4320.
KEGG pathway pmr00900
Class: Metabolism > Metabolism of terpenoids and polyketides

[Modules complete in this genome]
C10-C20 isoprenoid biosynthesis, bacteria (M00364)
C5 isoprenoid biosynthesis, non-mevalonate pathway (M00096)
